Lactobacillus johnsonii strain 770_LJOH (Tjmoutinho/Lactobacillus): Fructose and mannose metabolism
Organism: Lactobacillus johnsonii
6 reactions and 7 genes.
The model file names no subsystems; reactions are grouped by the subsystem or pathway that their identifiers have in BiGG, VMH, KEGG or MetaCyc, so a group may be only a fragment of its pathway.

1. ATP:6-deoxy-L-galactose 1-phosphotransferase (rxn02262_c), EC 2.7.1.52
   ATP + L-Fucose <=> ADP + H+ + L-Fucose 1-phosphate  (cytosol)
   Genes: 33959_._145_._peg_._528

2. ATP:D-fructose 1-phosphotransferase (rxn00627_c), EC 2.7.1.3
   ATP + D-Fructose <=> ADP + H+ + D-fructose-1-phosphate  (cytosol)
   Genes: 33959_._145_._peg_._1278

3. ATP:D-fructose-1-phosphate 6-phosphotransferase (rxn01492_c), EC 2.7.1.56
   ATP + D-fructose-1-phosphate <=> ADP + H+ + D-fructose-1,6-bisphosphate  (cytosol)
   Genes: (33959_._145_._peg_._1135 and 33959_._145_._peg_._528) or 33959_._145_._peg_._1327

4. D-Fructose 1-phosphate D-glyceraldehyde-3-phosphate-lyase (rxn01870_c), EC 4.1.2.13
   D-fructose-1-phosphate <=> Glycerone-phosphate + D-Glyceraldehyde  (cytosol)
   Genes: 33959_._145_._peg_._373

5. L-Rhamnulose-1-phosphate lactaldehyde-lyase (rxn01621_c), EC 4.1.2.19
   L-Rhamnulose 1-phosphate <=> Glycerone-phosphate + L-Lactaldehyde  (cytosol)
   Genes: 33959_._145_._peg_._975

6. ATP:D-glyceraldehyde 3-phosphotransferase (rxn00780_c), EC 2.7.1.28
   ATP + D-Glyceraldehyde <=> ADP + H+ + Glyceraldehyde3-phosphate  (cytosol)
   Genes: 33959_._145_._peg_._655